One subsystem of AGORA2 Enterococcus faecium UAA720, a genome-scale metabolic model of Enterococcus faecium UAA720, version 2.01: 4 reactions and 5 genes.

1. Adenine Phosphoribosyltransferase, EC 2.4.2.7, 2.4.2.8
   Adenine + 5-Phospho-alpha-D-ribose 1-diphosphate => AMP + Diphosphate  (cytosol)
   Genes: SK9_RS09175 or SK9_RS15505

2. Guanine Phosphoribosyltransferase, EC 2.4.2.22, 2.4.2.7, 2.4.2.8
   Guanine + 5-Phospho-alpha-D-ribose 1-diphosphate => GMP + Diphosphate  (cytosol)
   Genes: SK9_RS03505

3. Hypoxanthine Phosphoribosyltransferase (Hypoxanthine), EC 2.4.2.8
   Hypoxanthine + 5-Phospho-alpha-D-ribose 1-diphosphate => IMP + Diphosphate  (cytosol)
   Genes: SK9_RS03505

4. uracil phosphoribosyltransferase, EC 2.4.2.9
   5-Phospho-alpha-D-ribose 1-diphosphate + uracil => Diphosphate + UMP  (cytosol)
   Genes: (SK9_RS16790 or SK9_RS09380) and SK9_RS09380

Subsystem: Nucleotide salvage pathway